filtered-Reactions.tbl (DriesClose/Validation-PaRMMoSaHN): guanosine nucleotides degradation II
Organism: an organism or community that the file does not name
15 reactions and 2 genes.

1. Adenosine 5'-monophosphate phosphohydrolase (rxn00132_c0), EC 3.1.3.5
   H2O + AMP → Phosphate + Adenosine  (cytosol)
   Genes: KDHFCO_05215 or KDHFCO_07385

2. Cytidine-5'-monophosphate phosphohydrolase (rxn00363_c0), EC 3.1.3.5
   H2O + CMP → Phosphate + Cytidine  (cytosol)
   Genes: KDHFCO_05215 or KDHFCO_07385

3. Uridine 5'-monophosphate phosphohydrolase (rxn00708_c0), EC 3.1.3.5
   H2O + UMP → Phosphate + Uridine  (cytosol)
   Genes: KDHFCO_05215 or KDHFCO_07385

4. Inosine 5'-monophosphate phosphohydrolase (rxn00831_c0), EC 3.1.3.5
   H2O + IMP → Phosphate + Inosine  (cytosol)
   Genes: KDHFCO_05215 or KDHFCO_07385

5. Guanosine 5'-monophosphate phosphohydrolase (rxn00913_c0), EC 3.1.3.5
   H2O + GMP → Phosphate + Guanosine  (cytosol)
   Genes: KDHFCO_05215 or KDHFCO_07385

6. Thymidylate 5'-phosphohydrolase (rxn01145_c0), EC 3.1.3.5
   H2O + dTMP → Phosphate + Thymidine  (cytosol)
   Genes: KDHFCO_05215 or KDHFCO_07385

7. 2'-Deoxycytidine 5'-monophosphate phosphohydrolase (rxn01218_c0), EC 3.1.3.5
   H2O + dCMP → Phosphate + Deoxycytidine  (cytosol)
   Genes: KDHFCO_05215 or KDHFCO_07385

8. 2'-Deoxyguanosine 5'-monophosphate phosphohydrolase (rxn01445_c0), EC 3.1.3.5
   H2O + dGMP → Phosphate + Deoxyguanosine  (cytosol)
   Genes: KDHFCO_05215 or KDHFCO_07385

9. 2'-Deoxyadenosine 5'-monophosphate phosphohydrolase (rxn01507_c0), EC 3.1.3.5
   H2O + dAMP → Phosphate + Deoxyadenosine  (cytosol)
   Genes: KDHFCO_05215 or KDHFCO_07385

10. 2'-Deoxyuridine 5'-monophosphate phosphohydrolase (rxn01521_c0), EC 3.1.3.5
   H2O + dUMP → Phosphate + Deoxyuridine  (cytosol)
   Genes: KDHFCO_05215 or KDHFCO_07385

11. Nicotinamide ribonucleotide phosphohydrolase (rxn01670_c0), EC 3.1.3.5
   H2O + Nicotinamide ribonucleotide → Phosphate + N-Ribosylnicotinamide  (cytosol)
   Genes: KDHFCO_05215 or KDHFCO_07385

12. Xanthosine 5'-phosphate phosphohydrolase (rxn01961_c0), EC 3.1.3.5
   H2O + XMP → Phosphate + Xanthosine  (cytosol)
   Genes: KDHFCO_05215 or KDHFCO_07385

13. Nicotinate D-ribonucleotide phosphohydrolase (rxn02400_c0), EC 3.1.3.5
   H2O + Nicotinate ribonucleotide → Phosphate + Nicotinate D-ribonucleoside  (cytosol)
   Genes: KDHFCO_05215 or KDHFCO_07385

14. 5'-ribonucleotide phosphohydrolase (rxn05050_c0), EC 3.1.3.5
   H2O + 5'-Ribonucleotide → Phosphate + H+ + Ribonucleoside  (cytosol)
   Genes: KDHFCO_05215 or KDHFCO_07385

15. 5'-nucleotidase (dIMP) (rxn09010_c0), EC 3.1.3.5
   H2O + dIMP → Phosphate + Deoxyinosine  (cytosol)
   Genes: KDHFCO_05215 or KDHFCO_07385

Genes: KDHFCO_05215, KDHFCO_07385